AGORA2 Micrococcus luteus SK58: Starch and sucrose metabolism
Organism: Micrococcus luteus SK58
7 reactions and 3 genes.
Reactions are grouped by the subsystem they have in other AGORA2 strains.

1. Amylomaltase (maltotriose) (AMALT1), EC 2.4.1.25
   Maltose + maltotriose => D-glucose + Maltotetraose  (cytoplasm)
   Genes: HMPREF0569_RS03295

2. Amylomaltase (maltotetraose) (AMALT2), EC 2.4.1.25
   Maltose + Maltotetraose => D-glucose + maltopentaose  (cytoplasm)
   Genes: HMPREF0569_RS03295

3. Amylomaltase (maltopentaose) (AMALT3), EC 2.4.1.25
   Maltose + maltopentaose => D-glucose + Maltohexaose  (cytoplasm)
   Genes: HMPREF0569_RS03295

4. Amylomaltase (maltohexaose) (AMALT4), EC 2.4.1.25
   Maltose + Maltohexaose => D-glucose + maltoheptaose  (cytoplasm)
   Genes: HMPREF0569_RS03295

5. Alpha-Glucosidase (MALT), EC 3.2.1.20
   H2O + Maltose => 2 D-glucose  (cytoplasm)
   Genes: HMPREF0569_RS05910

6. trehalose 6-phosphate:phosphate b-D-glucosyltransferase (TRE6PPGT), EC 2.4.1.216
   phosphate + alpha,alpha-Trehalose 6-phosphate <=> D-Glucose 1-phosphate + D-Glucose 6-phosphate  (cytoplasm)
   Genes: HMPREF0569_RS04000

7. Alpha, Alpha-Trehalase (TREH), EC 3.2.1.28
   H2O + Trehalose => 2 D-glucose  (cytoplasm)